Ubiquinone and other terpenoid-quinone biosynthesis in Prevotella corporis DSM 18810 = JCM 8529
Subsystem of Prevotella_corporis_DSM_18810 (opencobra/cobratoolbox), a genome-scale metabolic model of Prevotella corporis DSM 18810 = JCM 8529. It holds 13 reactions and 7 genes.

1. isochorismate synthase, EC 5.4.4.2
   chorismate <=> Isochorismate  (cytosol)
   Genes: g.207237.CDS.1789 or g.207237.CDS.1789 or g.207237.CDS.1789

2. 2-succinyl-5-enolpyruvyl-6-hydroxy-3-cyclohexene-1-carboxylic-acid synthase
   proton + 2-Oxoglutarate + Isochorismate => carbon dioxide + 2-Succinyl-5-enolpyruvyl-6-hydroxy-3-cyclohexene-1-carboxylate  (cytosol)
   Genes: g.207237.CDS.1263

3. 2-octaprenyl-6-methoxyphenol hydroxylase (anaerobic)
   3 Water + 2 ATP + Nicotinamide adenine dinucleotide + 2-Octaprenyl-6-methoxyphenol => 3 proton + 2 ADP + 2 hydrogenphosphate + Nicotinamide adenine dinucleotide - reduced + 2-Octaprenyl-6-methoxy-1,4-benzoquinol  (cytosol)

4. 2-Octaprenyl-6-methoxy-benzoquinol methylase, EC 2.1.1.201
   S-Adenosyl-L-methionine + 2-Octaprenyl-6-methoxy-1,4-benzoquinol => proton + S-Adenosyl-L-homocysteine + 2-Octaprenyl-3-methyl-6-methoxy- 1,4-benzoquinol  (cytosol)

5. 2-Octaprenyl-3-methyl-6-methoxy-1,4-benzoquinol hydroxylase (anaerobic)
   3 Water + 2 ATP + Nicotinamide adenine dinucleotide + 2-Octaprenyl-3-methyl-6-methoxy- 1,4-benzoquinol => 3 proton + 2 ADP + 2 hydrogenphosphate + Nicotinamide adenine dinucleotide - reduced + 2-Octaprenyl-3-methyl-5-hydroxy-6-methoxy-1,4-benzoquinol  (cytosol)

6. 3-Dimethylubiquinonol 3-methyltransferase, EC 2.1.1.64
   2-Octaprenyl-3-methyl-5-hydroxy-6-methoxy-1,4-benzoquinol + S-Adenosyl-L-methionine => proton + S-Adenosyl-L-homocysteine + Ubiquinol-8  (cytosol)

7. 2-heptaprenyl-1,4-naphthoquinone methyltransferase (EC 2.1.1.163)
   Demethylphylloquinone + S-Adenosyl-L-methionine <=> proton + S-Adenosyl-L-homocysteine + phylloquinone  (cytosol)
   Genes: g.207237.CDS.1167

8. 2-Octaprenylphenol hydroxylase (anaerobic)
   3 Water + 2 ATP + Nicotinamide adenine dinucleotide + 2-Octaprenylphenol => 3 proton + 2 ADP + 2 hydrogenphosphate + Nicotinamide adenine dinucleotide - reduced + 2-Octaprenyl-6-hydroxyphenol  (cytosol)

9. O-succinylbenzoate-CoA synthase, EC 4.2.1.113
   2-Succinyl-6-hydroxy-2,4-cyclohexadiene-1-carboxylate => Water + o-Succinylbenzoate  (cytosol)
   Genes: g.207237.CDS.1251

10. o-succinylbenzoate-CoA ligase, EC 6.2.1.26
   ATP + Coenzyme A + o-Succinylbenzoate => AMP + Diphosphate + O-Succinylbenzoyl-CoA  (cytosol)
   Genes: g.207237.CDS.1660

11. naphthoate synthase, EC 4.1.3.36
   O-Succinylbenzoyl-CoA => Coenzyme A + 1,4-Dihydroxy-2-naphthoate  (cytosol)
   Genes: g.207237.CDS.1105

12. 1,4-dihydroxy-2-naphthoate octaprenyltransferase (EC 2.5.1.74)
   1,4-Dihydroxy-2-naphthoate + Phytyl diphosphate <=> proton + carbon dioxide + Diphosphate + Demethylphylloquinone  (cytosol)
   Genes: g.207237.CDS.1075

13. 1,4-dihydroxy-2-naphthoate octaprenyltransferase, EC 2.5.1.74
   proton + 1,4-Dihydroxy-2-naphthoate + all-trans-Octaprenyl diphosphate => carbon dioxide + Diphosphate + 2-Demethylmenaquinol 8  (cytosol)
   Genes: g.207237.CDS.1075

Genes: g.207237.CDS.1075, g.207237.CDS.1789, g.207237.CDS.1105, g.207237.CDS.1167, g.207237.CDS.1263, g.207237.CDS.1660, g.207237.CDS.1251